iECUMN_1333 (pascalaldo/bigg_models_data): genome-scale metabolic model of an organism or community that the file does not name
File iECUMN_1333.xml in the GitHub repository pascalaldo/bigg_models_data.

The model has 2742 reactions, 2327 metabolites and 1332 genes. Metabolites by compartment: cytosol 1083, extracellular space 769, periplasm 475.

Subsystems (reactions, genes):
- Exchange and demand reactions: 343, 0
- Transport, Inner Membrane: 323, 235
- Transport, Outer Membrane Porin: 271, 6
- Glycerophospholipid Metabolism: 246, 24
- Cofactor and Prosthetic Group Biosynthesis: 224, 179
- Alternate Carbon Metabolism: 188, 166
- Nucleotide Salvage Pathway: 141, 78
- Cell Envelope Biosynthesis: 132, 49
- Inorganic Ion Transport and Metabolism: 117, 74
- Lipopolysaccharide Biosynthesis / Recycling: 56, 43
- Exchange: 54, 6
- Membrane Lipid Metabolism: 52, 15
- Oxidative Phosphorylation: 51, 90
- Transport, Outer Membrane: 47, 25
- Arginine and Proline Metabolism: 41, 40
- Murein Recycling: 38, 29
- Unassigned: 28, 34
- Purine and Pyrimidine Biosynthesis: 26, 22
- Tyrosine, Tryptophan, and Phenylalanine Metabolism: 23, 24
- Transport: 23, 15
- tRNA Charging: 22, 23
- Glycolysis/Gluconeogenesis: 22, 32
- Threonine and Lysine Metabolism: 19, 19
- Transport Outer Membrane Porin: 19, 5
- Reactions with no subsystem: 16, 12
- Valine, Leucine, and Isoleucine Metabolism: 16, 15
- Murein Biosynthesis: 15, 10
- Citric Acid Cycle: 14, 21
- Cysteine Metabolism: 14, 25
- Methionine Metabolism: 14, 13
- Glycine and Serine Metabolism: 14, 14
- Pentose Phosphate Pathway: 12, 13
- Pyruvate Metabolism: 11, 38
- Alanine and Aspartate Metabolism: 10, 13
- Nitrogen Metabolism: 10, 15
- Histidine Metabolism: 10, 9
- Methylglyoxal Metabolism: 9, 8
- Folate Metabolism: 9, 10
- 4 hydroxyphenylacetate catabolism: 9, 8
- Anaplerotic Reactions: 8, 10
- Inner Membrane: 8, 1
- Transport Inner Membrane: 6, 3
- Glutamate Metabolism: 5, 8
- Glyoxylate Metabolism: 4, 4
- Alternate Carbon source: 4, 6
- Aromatic Acid Breakdown: 4, 8
- Lysine Metabolism: 3, 3
- 1 2 Propanediol Catabolism: 2, 2
- iron metabolism: 2, 2
- penicillin breakdown: 2, 4
- Lipopolysaccharide Biosynthesis Recycling: 2, 6
- Alternate Carbon metabolism: 1, 2
- Transport Outer Membrane: 1, 5
- Histidine metabolism: 1, 0
- Translation: 1, 1
- Glutamate metabolism: 1, 2
- Tyrosine metabolism: 1, 1
- Tryptophan metabolism: 1, 1
- Benzoate degradation: 1, 1
- Glycerolipid Metabolism: 1, 3
- siderophore biosynthesis: 1, 1
- purine metabolism: 1, 1

Biomass reaction E. coli biomass objective function (iJO1366) - WT - with 53.95 GAM estimate: 0.255712 L-Glutamine [cytosol] + 9.8e-05 Succinyl-CoA [cytosol] + 0.009618 phosphatidylethanolamine (dihexadec-9enoyl, n-C16:1) [cytosol] + 0.001961 Phosphatidylglycerol (dioctadec-11-enoyl, n-C18:1) [periplasm] + 0.000673 three disacharide linked murein units (tetrapeptide crosslinked tetrapeptide (A2pm->D-ala) & tetrapeptide corsslinked tetrapeptide (A2pm->D-ala)) (middle of chain) [periplasm] + 0.000223 Menaquinol 8 [cytosol] + 0.008151 core oligosaccharide lipid A [extracellular space] + 0.000116 bis-molybdopterin guanine dinucleotide [cytosol] + 0.154187 Glycogen [cytosol] + 0.000223 10-Formyltetrahydrofolate [cytosol] + 0.000223 2-Demethylmenaquinol 8 [cytosol] + 0.000307 nickel [cytosol] + 0.000335 Nicotinamide adenine dinucleotide phosphate - reduced [cytosol] + 0.214798 L-Proline [cytosol] + 0.411184 L-Valine [cytosol] + 2e-06 Biotin [cytosol] + 0.140101 UTP [cytosol] + 0.024805 dATP [cytosol] + 48.7529 H2O [cytosol] + 0.00118 cardiolipin (tetraoctadec-11-enoyl, n-C18:1) [periplasm] + 0.246506 L-Threonine [cytosol] + 3e-06 lipoate (protein bound) [cytosol] + 0.000223 Siroheme [cytosol] + 0.092056 L-Histidine [cytosol] + 0.000658 Mn2+ [cytosol] + 0.28742 L-Arginine [cytosol] + 0.180021 L-Phenylalanine [cytosol] + 0.129799 CTP [cytosol] + 0.008253 magnesium [cytosol] + 0.000605 two disacharide linked murein units, tripeptide crosslinked tetrapeptide (A2pm->D-ala) (middle of chain) [periplasm] + 0.000279 Acetyl-CoA [cytosol] + 0.006388 Fe2+ [cytosol] + 0.006744 Spermidine [cytosol] + 2.4e-05 Co2+ [cytosol] + 0.000248 [4Fe-4S] iron-sulfur cluster [cytosol] + 0.000324 Zinc [cytosol] + 0.024805 dTTP [cytosol] + 0.000223 S-Adenosyl-L-methionine [cytosol] + 0.002288 Phosphatidylglycerol (dioctadec-11-enoyl, n-C18:1) [cytosol] + 0.595297 Glycine [cytosol] + 0.005448 two disacharide linked murein units, tetrapeptide corsslinked tetrapeptide (A2pm->D-ala) (middle of chain) [periplasm] + 0.000223 Heme O [cytosol] + 0.012747 phosphatidylethanolamine (dioctadec-11-enoyl, n-C18:1) [periplasm] + 0.024732 phosphatidylethanolamine (dihexadec-9enoyl, n-C16:1) [periplasm] + 0.333448 L-Lysine [cytosol] + 0.234232 L-Aspartate [cytosol] + 0.000223 Reduced glutathione [cytosol] + 0.012379 Ammonium [cytosol] + 0.03327 Putrescine [cytosol] + 0.007428 Fe3+ [cytosol] + 0.000223 Flavin adenine dinucleotide oxidized [cytosol] + 3.1e-05 Malonyl-CoA [cytosol] + 0.000223 Enterochelin [cytosol] + 0.004439 Phosphatidylglycerol (dihexadec-9-enoyl, n-C16:1) [cytosol] + 0.005381 two linked disacharide tetrapeptide murein units (uncrosslinked, middle of chain) [periplasm] + 0.000223 Riboflavin [cytosol] + 0.149336 L-Methionine [cytosol] + 0.234232 L-Asparagine [cytosol] + 0.088988 L-Cysteine [cytosol] + 0.209121 GTP [cytosol] + 5.5e-05 Undecaprenyl diphosphate [cytosol] + 2.5e-05 [2Fe-2S] iron-sulfur cluster [cytosol] + 0.004957 phosphatidylethanolamine (dioctadec-11-enoyl, n-C18:1) [cytosol] + 0.18569 potassium [cytosol] + 0.055234 L-Tryptophan [cytosol] + 0.012366 phosphatidylethanolamine (dihexadecanoyl, n-C16:0) [cytosol] + 0.004952 Calcium [cytosol] + 0.000223 5-Methyltetrahydrofolate [cytosol] + 0.005707 Phosphatidylglycerol (dihexadecanoyl, n-C16:0) [cytosol] + 0.000112 Nicotinamide adenine dinucleotide phosphate [cytosol] + 0.000674 Cu2+ [cytosol] + 0.255712 L-Glutamate [cytosol] + 0.000168 Coenzyme A [cytosol] + 0.000223 Pyridoxal 5'-phosphate [cytosol] + 0.000223 Thiamine diphosphate [cytosol] + 0.000223 Protoheme [cytosol] + 0.437778 L-Leucine [cytosol] + 7e-06 Molybdate [cytosol] + 0.004952 Chloride [cytosol] + 0.025612 dGTP [cytosol] + 0.025612 dCTP [cytosol] + 0.000223 5,10-Methylenetetrahydrofolate [cytosol] + 0.000223 Adenosylcobalamin [cytosol] + 0.002944 cardiolipin (tetrahexadecanoyl, n-C16:0) [periplasm] + 0.133993 L-Tyrosine [cytosol] + 0.031798 phosphatidylethanolamine (dihexadecanoyl, n-C16:0) [periplasm] + 0.001345 two linked disacharide tripeptide murein units (uncrosslinked, middle of chain) [periplasm] + 0.000223 5,6,7,8-Tetrahydrofolate [cytosol] + 4.5e-05 Nicotinamide adenine dinucleotide - reduced [cytosol] + 0.003805 Phosphatidylglycerol (dihexadec-9-enoyl, n-C16:1) [periplasm] + 0.004892 Phosphatidylglycerol (dihexadecanoyl, n-C16:0) [periplasm] + 0.499149 L-Alanine [cytosol] + 0.000223 Ubiquinol-8 [cytosol] + 0.282306 L-Isoleucine [cytosol] + 0.209684 L-Serine [cytosol] + 0.004126 Sulfate [cytosol] + 7e-06 molybdopterin cytosine dinucleotide [cytosol] + 7e-06 molybdopterin guanine dinucleotide [cytosol] + 0.001787 Nicotinamide adenine dinucleotide [cytosol] + 0.00229 cardiolipin (tetrahexadec-9-enoyl, n-C16:1) [periplasm] + 54.12 ATP [cytosol] + 0.000223 chorismate [cytosol] => 53.95 H+ [cytosol] + 53.9459 Phosphate [cytosol] + 53.95 ADP [cytosol] + 0.749831 Diphosphate [cytosol]

Biomass reaction E. coli biomass objective function (iJO1366) - core - with 53.95 GAM estimate: 0.26316 L-Glutamine [cytosol] + 0.054154 phosphatidylethanolamine (dihexadec-9enoyl, n-C16:1) [cytosol] + 0.195193 potassium [cytosol] + 0.056843 L-Tryptophan [cytosol] + 0.000122 bis-molybdopterin guanine dinucleotide [cytosol] + 0.000223 10-Formyltetrahydrofolate [cytosol] + 0.000323 nickel [cytosol] + 0.005205 Calcium [cytosol] + 0.221055 L-Proline [cytosol] + 0.423162 L-Valine [cytosol] + 0.144104 UTP [cytosol] + 0.026166 dATP [cytosol] + 0.027017 dCTP [cytosol] + 0.253687 L-Threonine [cytosol] + 0.094738 L-Histidine [cytosol] + 0.000223 Siroheme [cytosol] + 0.000691 Mn2+ [cytosol] + 0.295792 L-Arginine [cytosol] + 48.6015 H2O [cytosol] + 0.133508 CTP [cytosol] + 0.008675 magnesium [cytosol] + 0.013894 two disacharide linked murein units, pentapeptide crosslinked tetrapeptide (A2pm->D-ala) (middle of chain) [periplasm] + 0.006715 Fe2+ [cytosol] + 2.5e-05 Co2+ [cytosol] + 0.000341 Zinc [cytosol] + 0.026166 dTTP [cytosol] + 0.000223 S-Adenosyl-L-methionine [cytosol] + 5.5e-05 Undecaprenyl diphosphate [cytosol] + 0.612638 Glycine [cytosol] + 0.000576 Coenzyme A [cytosol] + 0.000223 Thiamine diphosphate [cytosol] + 0.000223 Protoheme [cytosol] + 0.343161 L-Lysine [cytosol] + 0.241055 L-Aspartate [cytosol] + 2e-06 Biotin [cytosol] + 0.013013 Ammonium [cytosol] + 0.007808 Fe3+ [cytosol] + 0.000223 Flavin adenine dinucleotide oxidized [cytosol] + 0.02106 phosphatidylethanolamine (dihexadec-9enoyl, n-C16:1) [periplasm] + 0.000223 Riboflavin [cytosol] + 0.09158 L-Cysteine [cytosol] + 0.241055 L-Asparagine [cytosol] + 0.153686 L-Methionine [cytosol] + 0.215096 GTP [cytosol] + 0.017868 phosphatidylethanolamine (dihexadecanoyl, n-C16:0) [cytosol] + 54.1248 ATP [cytosol] + 0.000447 Nicotinamide adenine dinucleotide phosphate [cytosol] + 0.000709 Cu2+ [cytosol] + 0.26316 L-Glutamate [cytosol] + 0.000223 Pyridoxal 5'-phosphate [cytosol] + 0.450531 L-Leucine [cytosol] + 7e-06 Molybdate [cytosol] + 0.019456 KDO(2)-lipid IV(A) [extracellular space] + 0.027017 dGTP [cytosol] + 0.005205 Chloride [cytosol] + 0.000223 5,10-Methylenetetrahydrofolate [cytosol] + 0.137896 L-Tyrosine [cytosol] + 0.045946 phosphatidylethanolamine (dihexadecanoyl, n-C16:0) [periplasm] + 0.000223 5,6,7,8-Tetrahydrofolate [cytosol] + 0.185265 L-Phenylalanine [cytosol] + 0.00026 [4Fe-4S] iron-sulfur cluster [cytosol] + 0.513689 L-Alanine [cytosol] + 2.6e-05 [2Fe-2S] iron-sulfur cluster [cytosol] + 0.290529 L-Isoleucine [cytosol] + 0.215792 L-Serine [cytosol] + 0.004338 Sulfate [cytosol] + 0.000223 2-Octaprenyl-6-hydroxyphenol [cytosol] + 0.001831 Nicotinamide adenine dinucleotide [cytosol] => 53.95 H+ [cytosol] + 53.9457 Phosphate [cytosol] + 53.95 ADP [cytosol] + 0.773903 Diphosphate [cytosol]